One subsystem of blankName (saracardoso/Metabolic_Models), a genome-scale metabolic model of Homo sapiens: 15 reactions and 45 genes.

1. MAR04658, EC 2.1.2.5
   5-formiminotetrahydrofolate + glutamate -> H+ + N-formimino-L-glutamate + THF  (cytosol)
   Genes: FTCD
   Evidence: PMID 10773664, 13672973, 14697341, 15272307, 7050870, 9677387
   KEGG R02287; MetaNetX MNXR100281 Closed in the default model.

2. Formation of homocarnosine, EC 6.3.2.11
   4-aminobutyrate + ATP + histidine -> AMP + H+ + homocarnosine + PPi  (cytosol)
   Genes: CARNS1
   Evidence: PMID 448355, 487087
   KEGG R01991; MetaNetX MNXR105344 Closed in the default model.

3. Hydrolysis of homocarnosine, EC 3.4.13.18, 3.4.13.20
   H2O + homocarnosine -> 4-aminobutyrate + histidine  (cytosol)
   Genes: CNDP2 or CNDP1
   Evidence: PMID 2334521, 4026801
   KEGG R01992; MetaNetX MNXR95133 Closed in the default model.

4. MAR04428, EC 4.1.1.22, 4.1.1.28
   H+ + histidine -> CO2 + histamine  (cytosol)
   Genes: DDC or HDC
   Evidence: PMID 11513473, 6778871
   KEGG R01167; MetaNetX MNXR100581

5. MAR04429, EC 2.1.1.8
   histamine + SAM -> H+ + N-methylhistamine + SAH  (cytosol)
   Genes: HNMT
   Rhea 19302, 19301; KEGG R02155; MetaNetX MNXR104271

6. MAR04430, EC 1.4.3.4
   H2O + N-methylhistamine + O2 -> H+ + H2O2 + methylimidazole-acetaldehyde + NH3  (cytosol)
   Genes: AOC1 or MAOB or AOC3 or AOC2 or MAOA
   KEGG R04674; MetaNetX MNXR101554, MNXR109037

7. MAR04431, EC 1.2.1.5
   H2O + methylimidazole-acetaldehyde + NAD+ -> 2 H+ + methylimidazoleacetic acid + NADH  (cytosol)
   Genes: ALDH3B1 or ALDH3A1 or ALDH3B2 or ALDH1A3
   KEGG R04996; MetaNetX MNXR101326, MNXR109276

8. MAR08783, EC 1.4.3.6, 1.4.3.21, 1.4.3.22
   H2O + histamine + O2 -> H+ + H2O2 + imidazole-4-acetaldehyde + NH3  (cytosol)
   Genes: AOC1 or AOC3 or AOC2
   KEGG R02150; MetaNetX MNXR95850

9. MAR08784, EC 1.2.1.3
   H2O + imidazole-4-acetaldehyde + NAD+ -> 2 H+ + imidazole-4-acetate + NADH  (cytosol)
   Genes: ALDH3A2 or ALDH2 or ALDH1B1 or ALDH9A1 or ALDH7A1
   Rhea 31060, 31059; KEGG R04065; MetaNetX MNXR95745

10. MAR04437, EC 4.3.1.3
   histidine -> H+ + NH3 + urocanate  (cytosol)
   Genes: HAL
   Evidence: PMID 9432011
   Rhea 21233, 21232; KEGG R01168; MetaNetX MNXR100639 Closed in the default model.

11. MAR04712, EC 4.2.1.49
   H2O + urocanate -> 4-imidazolone-5-propanoate  (cytosol)
   Genes: UROC1
   Evidence: PMID 14702039
   KEGG R02914; MetaNetX MNXR105150

12. MAR04660, EC 3.5.2.7
   4-imidazolone-5-propanoate + H2O -> H+ + N-formimino-L-glutamate  (cytosol)
   Genes: AMDHD1
   Evidence: PMID 13739526, 13914653
   KEGG R02288; MetaNetX MNXR100896

13. Formation of Methyl-Histidine, EC 2.1.1.-
   histidine + SAM <-> H+ + SAH + 3-Methylhistidine  (cytosol)
   Evidence: PMID 21962087

14. MAR05338, EC 2.3.1.199
   acetyl-CoA + S-[2-carboxy-1-(1H-imidazol-4-yl)ethyl]-L-cysteine -> CoA + H+ + N-acetyl-S-[2-carboxy-1-(1H-imidazol-4-yl)ethyl]-L-cysteine  (cytosol)
   Genes: ELOVL5 or ELOVL1 or ELOVL4 or ELOVL3 or ELOVL7 or ELOVL6 or ELOVL2
   Evidence: PMID 8898873, 11669511
   MetaNetX MNXR103988 Closed in the default model.

15. MAR05339, EC 3.5.1.-
   H2O + N-acetyl-S-[2-carboxy-1-(1H-imidazol-4-yl)ethyl]-L-cysteine -> acetate + S-[2-carboxy-1-(1H-imidazol-4-yl)ethyl]-L-cysteine  (cytosol)
   Genes: SIRT2 or SIRT6 or ACER3 or SIRT1 or SIRT5 or OARD1 or ACY3 or MACROD1 or NAAA or SIRT3 or NTAQ1 or NTAN1 or MACROD2 or SIRT7
   Evidence: PMID 11669511, 8898873 Closed in the default model.

Genes: CARNS1, CNDP2, CNDP1, DDC, HDC, HNMT, AOC1, MAOB, AOC3, AOC2, MAOA, ALDH3B1, ALDH3A1, ALDH3B2, ALDH1A3, HAL, FTCD, AMDHD1, UROC1, ELOVL5, ELOVL1, ELOVL4, ELOVL3, ELOVL7, ELOVL6, ELOVL2, SIRT2, SIRT6, ACER3, SIRT1, SIRT5, OARD1, ACY3, MACROD1, NAAA, SIRT3, NTAQ1, NTAN1, MACROD2, SIRT7, ALDH3A2, ALDH2, ALDH1B1, ALDH9A1, ALDH7A1

Subsystem: Histidine metabolism